Sulfur metabolism in Salmonella enterica subsp enterica serovar Typhimurium str STm11
Subsystem of AGORA2 Salmonella enterica subsp enterica serovar Typhimurium str STm11, a genome-scale metabolic model of Salmonella enterica subsp enterica serovar Typhimurium str STm11, version 2.01. It holds 12 reactions and 20 genes.

- S-Alkyl-L-cysteine S-oxide ⇌ 2-aminoacrylic acid + Alkyl sulfenate in the cytosol. S-Alkyl-L-cysteine S-oxide alkyl-sulfenate-lyase, encoded by B579_RS47635 or WP_001738522.1.
- 2 Aryl thiol + Hydroperoxide ⇌ H2O + alcohol + Oxidized thiol-containing reductant (R-S-S-R) in the cytosol. thiol-containing-reductant:hydroperoxide oxidoreductase, encoded by WP_001068686.1 or WP_000152297.1.
- Acetoacetate + Coenzyme M + NADP+ ⇌ CO2 + NADPH + 2-(2-Oxopropylthio)ethanesulfonate in the cytosol. 2-mercaptoethanesulfonate,acetoacetate:NADP+ oxidoreductase, encoded by WP_000537407.1.
- H2O + S-Methyl-3-phospho-1-thio-D-glycerate ⇌ H+ + S-Methyl-1-thio-D-glycerate + phosphate in the cytosol. S-Methyl-3-phospho-1-thio-D-glycerate phosphohydrolase, encoded by WP_000359655.1 or B579_RS39315.
- phosphate + Sulfoacetaldehyde → Acetyl phosphate + H+ + Sulfite in the cytosol. Sulfoacetaldehyde acetyltransferase (EC 2.3.3.15), encoded by WP_000132749.1 or B579_RS44880.
- 5 H+ + 3 NADPH + Sulfite → 3 H2O + Hydrogen sulfide + 3 NADP+ in the cytosol. sulfite reductase (NADPH2) (EC 1.8.1.2), encoded by 1218151.3.3075_14.peg or 1218151.3.3076_15.peg.
- 2 Reduced glutathione + thiosulfate(2-) ⇌ Oxidized glutathione + Hydrogen sulfide + Sulfite in the cytosol. Thiosulfate thiol sulfurtransferase, encoded by WP_000143859.1.
- hydrogen cyanide + thiosulfate(2-) ⇌ H+ + Sulfite + thiocyanate in the cytosol. Thiosulfate Sulfurtransferase (EC 2.8.1.1), encoded by B579_RS39110.
- ATP + GTP + H2O + sulfate → 5-adenylyl sulfate(2-) + GDP + phosphate + Diphosphate in the cytosol. Sulfate adenyltransferase (EC 2.7.7.4), encoded by (B579_RS32915 or WP_000372384.1) and B579_RS32910.
- alpha-D-Glucosyl-1,6-alpha-D-glucosyl-1,6-alpha-D-glucosyl-1,3-1-O- alkyl-2-O-acylglycerol + Phosphoadenosine phosphosulfate ⇌ 6-Sulfo-alpha-D-glucosyl-1,6-alpha-D-glucosyl-1,6-alpha-D-glucosyl- 1,3-1-O-alkyl-2-O-acylglycerol + H+ + adenosine 3,5-bismonophosphate(4-) in the cytosol. 3-Phosphoadenylylsulfate:triglucosyl-1-O-alkyl-2-O-acylglycerol 6-sulfotransferase, encoded by WP_000460259.1 or WP_000899636.1.
- H2O + Phosphoadenosine phosphosulfate + Reduced thioredoxin → AMP + 2 H+ + phosphate + Sulfite + Oxidized thioredoxin in the cytosol. AMP,sulfite:thioredoxin-disulfide oxidoreductase(adenosine-5-phosphosulfate-forming) (EC 1.8.4.10), encoded by B579_RS32970 and unknown gene.
- H+ + NADPH + Oxidized thioredoxin ⇌ NADP+ + Reduced thioredoxin in the cytosol. Thioredoxin reductase (EC 1.8.1.9), encoded by B579_RS46580.

Genes: B579_RS47635, WP_001738522.1, WP_001068686.1, WP_000152297.1, WP_000537407.1, WP_000359655.1, B579_RS39315, B579_RS32970, WP_000132749.1, B579_RS44880, B579_RS32915, WP_000372384.1, B579_RS32910, 1218151.3.3075_14.peg, 1218151.3.3076_15.peg, WP_000460259.1, WP_000899636.1, B579_RS39110, B579_RS46580, WP_000143859.1